A KEGG organism pathway
Organism: Gluconobacter sphaericus (Prokaryotes > Bacteria > Alphaproteobacteria > Gluconobacter)
Genes are placed on KEGG's reference pathway by orthology. The organism may not use every step.

[Reaction sequence 1]
Step 1: Sulfate => Adenylyl sulfate. ATP + Sulfate <=> Diphosphate + Adenylyl sulfate (R00529, EC 2.7.7.4). Catalysed by bifunctional enzyme CysN/CysC: cysC (IGS75_04975); sulfate adenylyltransferase subunit 2: IGS75_04980.
Step 2: Adenylyl sulfate => 3'-Phosphoadenylyl sulfate. ATP + Adenylyl sulfate <=> ADP + 3'-Phosphoadenylyl sulfate (R00509, EC 2.7.1.25). Catalysed by bifunctional enzyme CysN/CysC: cysC.
Step 3: 3'-Phosphoadenylyl sulfate => Sulfite. Thioredoxin + 3'-Phosphoadenylyl sulfate <=> Thioredoxin disulfide + Sulfite + Adenosine 3',5'-bisphosphate (R02021, EC 1.8.4.8). Catalysed by phosphoadenosine phosphosulfate reductase: IGS75_04985.
Step 4: Sulfite => Hydrogen sulfide. Hydrogen sulfide + 3 NADP+ + 3 H2O <=> Sulfite + 3 NADPH + 3 H+ (R00858, EC 1.8.1.2). Catalysed by sulfite reductase (NADPH) hemoprotein beta-component: IGS75_06600.

[Further reactions]
- Hydrogen sulfide => L-Cysteine. O-Acetyl-L-serine + Hydrogen sulfide <=> L-Cysteine + Acetate (R00897, EC 2.5.1.47). Catalysed by cysteine synthase: cysK (IGS75_03950), IGS75_09430.

Name of this pathway: Sulfur cycle - Gluconobacter sphaericus
KEGG pathway gsp01320
Class: Pathway map

[Modules complete in this genome]
- Cysteine biosynthesis, serine => cysteine (M00021)
